Pseudomonas_aeruginosa_BLD16_1_SEED_model (liaochen1988/Source_code_for_Pseudomonas_Metabolomics_Paper): genome-scale metabolic model of Pseudomonas aeruginosa
File PA_BLD16.1_GMM.sbml in the GitHub repository liaochen1988/Source_code_for_Pseudomonas_Metabolomics_Paper.

The model has 1544 reactions, 1666 metabolites and 996 genes. Metabolites by compartment: cytosol_0 1484, extracellular_0 182.
The model file names no subsystems; reactions are grouped by the subsystem or pathway that their identifiers have in BiGG, VMH, KEGG or MetaCyc, so a group may be only a fragment of its pathway.

Subsystems (reactions, genes):
- Reactions with no subsystem: 423, 319
- Transport: 105, 140
- Exchange and demand reactions: 93, 0
- Purine metabolism: 55, 56
- Pyrimidine metabolism: 39, 40
- Arginine and proline metabolism: 35, 49
- Glycine, serine and threonine metabolism: 32, 58
- Porphyrin and chlorophyll metabolism: 30, 21
- Fatty acid biosynthesis: 23, 16
- Valine, leucine and isoleucine degradation: 22, 33
- Glycolysis / Gluconeogenesis: 22, 38
- Cysteine and methionine metabolism: 21, 31
- Histidine metabolism: 20, 31
- Phenylalanine, tyrosine and tryptophan biosynthesis: 20, 27
- Fatty acid elongation: 19, 18
- Glyoxylate and dicarboxylate metabolism: 19, 34
- Alanine, aspartate and glutamate metabolism: 18, 28
- Lipopolysaccharide biosynthesis: 18, 14
- Pyruvate metabolism: 15, 19
- Propanoate metabolism: 14, 17
- Tyrosine metabolism: 14, 18
- Ubiquinone and other terpenoid-quinone biosynthesis: 14, 18
- Pentose phosphate pathway: 14, 19
- Folate biosynthesis: 13, 13
- Vitamin B6 metabolism: 13, 13
- Pantothenate and CoA biosynthesis: 13, 13
- Terpenoid backbone biosynthesis: 13, 8
- Lysine degradation: 12, 12
- Nicotinate and nicotinamide metabolism: 11, 18
- Benzoate degradation: 10, 14
- Fructose and mannose metabolism: 10, 14
- Citrate cycle (TCA cycle): 10, 14
- Tryptophan metabolism: 10, 9
- Amino sugar and nucleotide sugar metabolism: 10, 10
- Biosynthesis of unsaturated fatty acids: 10, 1
- One carbon pool by folate: 10, 7
- beta-Alanine metabolism: 9, 28
- Riboflavin metabolism: 9, 10
- Phenylalanine metabolism: 9, 21
- Glycerophospholipid metabolism: 9, 13
- Valine, leucine and isoleucine biosynthesis: 8, 7
- Lysine biosynthesis: 8, 4
- Glutathione metabolism: 7, 17
- Peptidoglycan biosynthesis: 7, 5
- Pentose and glucuronate interconversions: 7, 14
- Primary bile acid biosynthesis: 7, 10
- Starch and sucrose metabolism: 7, 5
- Aminobenzoate degradation: 7, 8
- Fatty Acid Degradation: 7, 26
- Retinol metabolism: 7, 9
- Naphthalene degradation: 7, 7
- Streptomycin biosynthesis: 6, 7
- Chlorocyclohexane and chlorobenzene degradation: 6, 5
- Thiamine metabolism: 6, 5
- Inositol phosphate metabolism: 6, 11
- Anthocyanin biosynthesis: 6, 1
- Nitrogen metabolism: 5, 5
- Phenylpropanoid biosynthesis: 5, 2
- Taurine and hypotaurine metabolism: 5, 7
- Carbon fixation in photosynthetic organisms: 5, 6
- Geraniol degradation: 4, 6
- D-Glutamine and D-glutamate metabolism: 4, 4
- Sulfur metabolism: 4, 6
- Biotin metabolism: 4, 4
- Glycerolipid metabolism: 4, 18
- Limonene and pinene degradation: 3, 2
- Methane metabolism: 3, 4
- alpha-Linolenic acid metabolism: 3, 5
- Phosphonate and phosphinate metabolism: 3, 4
- Zeatin biosynthesis: 3, 2
- Ascorbate and aldarate metabolism: 3, 4
- Steroid biosynthesis: 3, 2
- Isoquinoline alkaloid biosynthesis: 3, 1
- Galactose metabolism: 3, 4
- Butanoate metabolism: 3, 8
- Polycyclic aromatic hydrocarbon degradation: 3, 2
- Chloroalkane and chloroalkene degradation: 3, 8
- Drug metabolism - cytochrome P450: 3, 6
- Synthesis and degradation of ketone bodies: 3, 4
- Caprolactam degradation: 2, 2
- glycerol-3-phosphate to cytochrome bo oxidase electron transfer: 2, 2
- L-idonate degradation: 2, 1
- Fluorobenzoate degradation: 2, 1
- Carbon fixation pathways in prokaryotes: 2, 5
- Cyanoamino acid metabolism: 2, 5
- catechol degradation to beta-ketoadipate: 2, 2
- Arachidonic acid metabolism: 2, 3
- Ether lipid metabolism: 2, 1
- D-Arginine and D-ornithine metabolism: 2, 3
- superpathway of chorismate metabolism: 2, 3
- Lipid A-core biosynthesis (E. coli K-12): 2, 1
- adenosylcobalamin biosynthesis II (aerobic): 2, 3
- D-Alanine metabolism: 2, 2
- Toluene degradation: 2, 6
- aerobic respiration I (cytochrome c): 2, 6
- long-chain fatty acid activation: 2, 4
- Drug metabolism - other enzymes: 2, 2
- Biosynthesis of siderophore group nonribosomal peptides: 1, 2
- superpathway of purines degradation in plants: 1, 1
- (aminomethyl)phosphonate degradation: 1, 1
- Sphingolipid metabolism: 1, 1
- kievitone detoxification: 1, 2
- anaerobic aromatic compound degradation (Thauera aromatica): 1, 1
- pyruvate fermentation to opines: 1, 1
- Flavonoid biosynthesis: 1, 2
- Monoterpenoid biosynthesis: 1, 1
- fructan biosynthesis: 1, 2
- Steroid hormone biosynthesis: 1, 1
- glycerol degradation I: 1, 1
- citrate lyase activation: 1, 1
- superpathway of phospholipid biosynthesis I (bacteria): 1, 1
- Clavulanic acid biosynthesis: 1, 1
- acetyl-CoA fermentation to butanoate II: 1, 1
- Bisphenol degradation: 1, 1
- Lipoic acid metabolism: 1, 1
- Indole alkaloid biosynthesis: 1, 2
- superoxide radicals degradation: 1, 2
- choline-O-sulfate degradation: 1, 1
- TCA cycle VII (acetate-producers): 1, 2
- Flavone and flavonol biosynthesis: 1, 2
- rubber biosynthesis: 1, 1
- sophoraflavanone G biosynthesis: 1, 1
- formaldehyde oxidation II (glutathione-dependent): 1, 1
- superpathway of phospholipid biosynthesis II (plants): 1, 1
- ATP biosynthesis: 1, 6
- Stilbenoid, diarylheptanoid and gingerol biosynthesis: 1, 1
- Isoflavonoid biosynthesis: 1, 1
- L-carnitine degradation II: 1, 1
- superpathway of methylglyoxal degradation: 1, 2
- acetoin degradation: 1, 3
- L-carnitine degradation I: 1, 1
- Selenocompound metabolism: 1, 1
- Metabolism of xenobiotics by cytochrome P450: 1, 6
- Glycosphingolipid biosynthesis - ganglio series: 1, 1
- pyruvate fermentation to hexanol (engineered): 1, 2
- L-lysine biosynthesis V: 1, 1
- L-valine degradation I: 1, 1
- Sesquiterpenoid and triterpenoid biosynthesis: 1, 1
- Atrazine degradation: 1, 2
- superpathway of cytosolic glycolysis (plants), pyruvate dehydrogenase and TCA cycle: 1, 4
- Styrene degradation: 1, 3
- Polyketide sugar unit biosynthesis: 1, 2
- L-cysteine degradation III: 1, 1
- pentose phosphate pathway (oxidative branch) I: 1, 2
- beta-alanine biosynthesis II: 1, 1
- 2'-deoxymugineic acid phytosiderophore biosynthesis: 1, 2
- superpathway of branched chain amino acid biosynthesis: 1, 0
- superpathway of (Kdo)2-lipid A biosynthesis: 1, 0

Biomass reaction GramNegativeBiomass auto biomass: 0.010648 Stearoylcardiolipin (B. subtilis) + 0.00309647 Heme + 0.010648 Diisoheptadecanoylphosphatidylethanolamine + 0.0792636 L-Histidine + 0.00309647 10-Formyltetrahydrofolate + 0.120677 L-Tyrosine + 0.00309647 GSH + 0.010648 Diisoheptadecanoylphosphatidylglycerol + 0.00309647 Riboflavin + 0.010881 TTP + 0.0211551 dCTP + 0.00309647 Mn2+ + 0.00309647 CoA + 0.00309647 Fe2+ + 0.00309647 K+ + 0.0250106 Bactoprenyl diphosphate + 0.00309647 Mg + 0.00309647 Zn2+ + 0.0211551 dGTP + 0.0761465 L-Cysteine + 0.0250106 core oligosaccharide lipid A + 0.00309647 Ca2+ + 0.00309647 Pyridoxal phosphate + 0.00309647 TPP + 0.00309647 Menaquinone 8 + 0.241799 L-Isoleucine + 0.00309647 Siroheme + 35.5403 H2O + 0.375389 L-Leucine + 0.184355 L-Proline + 0.427934 L-Alanine + 0.010648 Dianteisoheptadecanoylphosphatidylethanolamine + 0.00309647 NAD + 0.010648 Dianteisoheptadecanoylphosphatidylglycerol + 0.00309647 Tetrahydrofolate + 0.00309647 Co2+ + 0.285438 L-Lysine + 0.00309647 Cu2+ + 0.50987 Glycine + 0.010881 dATP + 0.00309647 NADP + 0.219088 L-Glutamine + 0.010648 Isoheptadecanoylcardiolipin (B. subtilis) + 0.00309647 2-Demethylmenaquinone 8 + 0.0250106 Peptidoglycan polymer (n subunits) + 0.00309647 Calomide + Protein biosynthesis + 0.00309647 ACP + 0.00309647 Putrescine + 0.00309647 Sulfate + 0.010648 Anteisoheptadecanoylcardiolipin (B. subtilis) + 0.179456 L-Serine + 0.010648 phosphatidylethanolamine dioctadecanoyl + 0.0908319 UTP + 0.00309647 FAD + 0.127801 L-Methionine + DNA replication + 0.00309647 Cl- + 0.211073 L-Threonine + 0.0841036 CTP + 0.200831 L-Asparagine + 0.00309647 S-Adenosyl-L-methionine + 40.1102 ATP + 0.135407 GTP + 0.219088 L-Glutamate + 0.352233 L-Valine + 0.00309647 Spermidine + RNA transcription + 0.00309647 Ubiquinone-8 + 0.154519 L-Phenylalanine + 0.00309647 fe3 + 0.200831 L-Aspartate + 0.246697 L-Arginine + 0.00309647 5-Methyltetrahydrofolate + 0.010648 Phosphatidylglycerol dioctadecanoyl + 0.0472019 L-Tryptophan => 0.48459 PPi + 40 ADP + 40 H+ + 0.00309647 apo-ACP + 0.00309647 Dimethylbenzimidazole + Biomass + 0.00309647 Cobinamide + 0.0250106 Peptidoglycan polymer (n-1 subunits) + 39.9969 Phosphate